One subsystem of 2702.497 (emmamglass/bacterialvaginosis_interactions), a genome-scale metabolic model of Gardnerella vaginalis: 8 reactions and 6 genes.
The model file names no subsystems; reactions are grouped by the subsystem or pathway that their identifiers have in BiGG, VMH, KEGG or MetaCyc, so a group may be only a fragment of its pathway.
Gene identifiers with a prefix, such as gva:HMPREF0424_1016, appear to be sequence matches in KEGG and can belong to other species.

- Nicotinamide ribonucleotide + ATP ⇌ NAD + PPi in the cytosol. Atp:Nicotinamide-Nucleotide Adenylyltransferase, Nucleus (EC 2.7.7.1, 2.7.7.18), encoded by gva:HMPREF0424_1016.
- Nicotinate ribonucleotide + ATP → Deamido-NAD + PPi in the cytosol. Atp:Nicotinamide-Nucleotide Adenylyltransferase, Nucleus (EC 2.7.7.1, 2.7.7.18), encoded by gva:HMPREF0424_1016.
- H2O + ATP + L-Glutamine + Deamido-NAD → NAD + PPi + AMP + L-Glutamate + 2 H+ in the cytosol. Nad(+) Synthase (Glutamine-Hydrolysing) (EC 6.3.5.1), encoded by gva:HMPREF0424_0887.
- H2O + Nicotinamide ribonucleotide ⇌ N-Ribosylnicotinamide + Phosphate in the cytosol. Nicotinamide ribonucleotide phosphohydrolase (EC 3.1.3.5), encoded by bana:BARAN1_0251.
- H2O + N-Ribosylnicotinamide → H+ + Nicotinamide + beta-D-Ribofuranose in the cytosol. N-ribosylnicotinamide ribohydrolase (EC 3.2.2.-, 3.2.2.1), encoded by gvg:HMPREF0421_21146.
- Nicotinamide + H2O ⇌ Niacin + NH3 in the cytosol. Nicotinamidase (EC 3.5.1.19, 3.5.1.4), encoded by tep:TepRe1_1603.
- PPi + Nicotinate ribonucleotide ⇌ PRPP + Niacin in the cytosol. Nicotinate Phosphoribosyltransferase (EC 2.4.2.11), encoded by aaxa:NCTC10138_01451.
- H2O + Nicotinate ribonucleotide → Nicotinate D-ribonucleoside + Phosphate in the cytosol. Nicotinate D-ribonucleotide phosphohydrolase (EC 3.1.3.5), encoded by bana:BARAN1_0251.

Genes: gva:HMPREF0424_1016, gva:HMPREF0424_0887, bana:BARAN1_0251, tep:TepRe1_1603, gvg:HMPREF0421_21146, aaxa:NCTC10138_01451

Subsystem: Nicotinate and nicotinamide metabolism